A KEGG organism pathway
Organism: Enterobacter sp. SES19 (Prokaryotes > Bacteria > Enterobacteria > Enterobacter)
Projected from a reference pathway through KEGG orthologs, so not all of it need apply to this organism.
Only part of this genome's gene assignments is listed here.

Reaction sequence 1
Step 1: alpha-D-Glucose => alpha-D-Glucose 6-phosphate. ATP + alpha-D-Glucose <=> ADP + alpha-D-Glucose 6-phosphate (R01786, EC 2.7.1.2). Catalysed by glucokinase: glk (GXP72_16405).
Step 2: alpha-D-Glucose 6-phosphate <=> D-Fructose 6-phosphate (R13199, EC 5.3.1.9). Catalysed by glucose-6-phosphate isomerase: pgi (GXP72_01355).
Step 3: D-Fructose 6-phosphate => D-Fructose 1,6-bisphosphate. ATP + D-Fructose 6-phosphate <=> ADP + D-Fructose 1,6-bisphosphate (R00756, EC 2.7.1.11). Catalysed by 6-phosphofructokinase 1: pfkA (GXP72_22305); 6-phosphofructokinase 2: pfkB (GXP72_09300).
Step 4: D-Fructose 1,6-bisphosphate <=> Glycerone phosphate + D-Glyceraldehyde 3-phosphate (R01068, EC 4.1.2.13). Catalysed by fructose-bisphosphate aldolase, class I: fbaB (GXP72_15310).
Step 5: Glycerone phosphate <=> D-Glyceraldehyde 3-phosphate. D-Glyceraldehyde 3-phosphate <=> Glycerone phosphate (R01015, EC 5.3.1.1). Catalysed by triosephosphate isomerase (TIM): tpiA (GXP72_22285).
Step 6: D-Glyceraldehyde 3-phosphate <=> 3-Phospho-D-glyceroyl phosphate. D-Glyceraldehyde 3-phosphate + Orthophosphate + NAD+ <=> 3-Phospho-D-glyceroyl phosphate + NADH + H+ (R01061, EC 1.2.1.12). Catalysed by glyceraldehyde 3-phosphate dehydrogenase (phosphorylating): gapA (GXP72_09075), gap (GXP72_10965), gap (GXP72_13820).
Step 7: 3-Phospho-D-glyceroyl phosphate <=> 3-Phospho-D-glycerate. ATP + 3-Phospho-D-glycerate <=> ADP + 3-Phospho-D-glyceroyl phosphate (R01512, EC 2.7.2.3). Catalysed by phosphoglycerate kinase: pgk (GXP72_18885).
Step 8: 3-Phospho-D-glycerate <=> 2-Phospho-D-glycerate. 2-Phospho-D-glycerate <=> 3-Phospho-D-glycerate (R01518, EC 5.4.2.11, 5.4.2.12). Catalysed by 2,3-bisphosphoglycerate-dependent phosphoglycerate mutase: gpmA (GXP72_06540); 2,3-bisphosphoglycerate-independent phosphoglycerate mutase: gpmM (GXP72_00735); 2,3-bisphosphoglycerate-dependent phosphoglycerate mutase: gpmB (GXP72_03280).
Step 9: 2-Phospho-D-glycerate <=> Phosphoenolpyruvate. 2-Phospho-D-glycerate <=> Phosphoenolpyruvate + H2O (R00658, EC 4.2.1.11). Catalysed by enolase 1/2/3: eno (GXP72_18335).
Step 10: Phosphoenolpyruvate => Pyruvate. ATP + Pyruvate <=> ADP + Phosphoenolpyruvate (R00200, EC 2.7.1.40). Catalysed by pyruvate kinase: pykF (GXP72_09625), pyk (GXP72_14205).

Reaction sequence 2
Step 1: Oxaloacetate => Phosphoenolpyruvate. ATP + Oxaloacetate <=> ADP + Phosphoenolpyruvate + CO2 (R00341, EC 4.1.1.49). Catalysed by phosphoenolpyruvate carboxykinase (ATP): pckA (GXP72_21185).
Step 2: Phosphoenolpyruvate <=> 2-Phospho-D-glycerate. Reaction R00658 (eno), as in step 9 of reaction sequence 1.
Step 3: 2-Phospho-D-glycerate <=> 3-Phospho-D-glycerate. Reaction R01518 (gpmA, gpmM, gpmB), as in step 8 of reaction sequence 1.
Step 4: 3-Phospho-D-glycerate <=> 3-Phospho-D-glyceroyl phosphate. Reaction R01512 (pgk), as in step 7 of reaction sequence 1.
Step 5: 3-Phospho-D-glyceroyl phosphate <=> D-Glyceraldehyde 3-phosphate. Reaction R01061 (gapA, gap), as in step 6 of reaction sequence 1.
Step 6: D-Glyceraldehyde 3-phosphate <=> Glycerone phosphate. Reaction R01015 (tpiA), as in step 5 of reaction sequence 1.
Step 7: Glycerone phosphate + D-Glyceraldehyde 3-phosphate <=> D-Fructose 1,6-bisphosphate. Reaction R01068 (fbaB), as in step 4 of reaction sequence 1.
Step 8: D-Fructose 1,6-bisphosphate => D-Fructose 6-phosphate. D-Fructose 1,6-bisphosphate + H2O <=> D-Fructose 6-phosphate + Orthophosphate (R00762, EC 3.1.3.11). Catalysed by fructose-1,6-bisphosphatase II: glpX (GXP72_22265); fructose-1,6-bisphosphatase I: fbp (GXP72_02470).

Reaction sequence 3
Step 1: Pyruvate + Thiamin diphosphate => 2-(alpha-Hydroxyethyl)thiamine diphosphate. Pyruvate + Thiamin diphosphate <=> 2-(alpha-Hydroxyethyl)thiamine diphosphate + CO2 (R00014, EC 1.2.4.1). Catalysed by pyruvate dehydrogenase E1 component: aceE (GXP72_03800).
Step 2: 2-(alpha-Hydroxyethyl)thiamine diphosphate + Enzyme N6-(lipoyl)lysine <=> [Dihydrolipoyllysine-residue acetyltransferase] S-acetyldihydrolipoyllysine + Thiamin diphosphate (R03270, EC 1.2.4.1). Catalysed by pyruvate dehydrogenase E1 component: aceE.
Step 3: [Dihydrolipoyllysine-residue acetyltransferase] S-acetyldihydrolipoyllysine <=> Acetyl-CoA + Enzyme N6-(dihydrolipoyl)lysine. Acetyl-CoA + Enzyme N6-(dihydrolipoyl)lysine <=> CoA + [Dihydrolipoyllysine-residue acetyltransferase] S-acetyldihydrolipoyllysine (R02569, EC 2.3.1.12). Catalysed by pyruvate dehydrogenase E2 component (dihydrolipoyllysine-residue acetyltransferase): aceF (GXP72_03805).
  Alternative to steps 1-3: Pyruvate => Acetyl-CoA. Pyruvate + CoA + NAD+ <=> Acetyl-CoA + CO2 + NADH + H+ (R00209, EC 1.2.1.104). Catalysed by pyruvate dehydrogenase E1 component: aceE; dihydrolipoyl dehydrogenase: lpdA (GXP72_03810); pyruvate dehydrogenase E2 component (dihydrolipoyllysine-residue acetyltransferase): aceF. Alternatively: 2 Reduced ferredoxin + Acetyl-CoA + CO2 + 2 H+ <=> 2 Oxidized ferredoxin + Pyruvate + CoA (R01196, EC 1.2.7.1). Catalysed by pyruvate-ferredoxin/flavodoxin oxidoreductase: nifJ (GXP72_12335). Alternatively: Pyruvate + CoA + Oxidized flavodoxin <=> Acetyl-CoA + CO2 + Reduced flavodoxin (R10866, EC 1.2.8.1). Catalysed by pyruvate-ferredoxin/flavodoxin oxidoreductase: nifJ.
Step 4: Enzyme N6-(dihydrolipoyl)lysine <=> Enzyme N6-(lipoyl)lysine. Enzyme N6-(dihydrolipoyl)lysine + NAD+ <=> Enzyme N6-(lipoyl)lysine + NADH + H+ (R07618, EC 1.8.1.4). Catalysed by dihydrolipoyl dehydrogenase: lpdA.

Further reactions
  alpha-D-Glucose <=> beta-D-Glucose (R01602, EC 5.1.3.3). Catalysed by aldose 1-epimerase: galM (GXP72_06545).
  beta-D-Glucose => beta-D-Glucose 6-phosphate. ATP + beta-D-Glucose <=> ADP + beta-D-Glucose 6-phosphate (R01600, EC 2.7.1.2). Catalysed by glucokinase: glk.
  alpha-D-Glucose 6-phosphate <=> beta-D-Glucose 6-phosphate (R02739, EC 5.3.1.9). Catalysed by glucose-6-phosphate isomerase: pgi.
  alpha-D-Glucose 6-phosphate <=> beta-D-Fructose 6-phosphate (R02740, EC 5.3.1.9). Catalysed by glucose-6-phosphate isomerase: pgi.
  Pyruvate <=> Phosphoenolpyruvate. ATP + Pyruvate + H2O <=> AMP + Phosphoenolpyruvate + Orthophosphate (R00199, EC 2.7.9.2). Catalysed by pyruvate, water dikinase: ppsA (GXP72_09460).
  Acetate => Acetyl-CoA. ATP + Acetate + CoA <=> AMP + Diphosphate + Acetyl-CoA (R00235, EC 6.2.1.1). Catalysed by acetyl-CoA synthetase: acs (GXP72_01735).
  Acetaldehyde <=> Acetate. Acetaldehyde + NADP+ + H2O <=> Acetate + NADPH + H+ (R00711, EC 1.2.1.-). Catalysed by aldehyde dehydrogenase: aldB (GXP72_00835).
  Ethanol <=> Acetaldehyde. Ethanol + NAD+ <=> Acetaldehyde + NADH + H+ (R00754, EC 1.1.1.1). Catalysed by alcohol dehydrogenase: eutG (GXP72_16650); acetaldehyde dehydrogenase / alcohol dehydrogenase: adhE (GXP72_13195); alcohol dehydrogenase, propanol-preferring: adhP (GXP72_11865).
  D-Glucose 1-phosphate => alpha-D-Glucose. D-Glucose 1-phosphate + H2O <=> alpha-D-Glucose + Orthophosphate (R00947, EC 3.1.3.10). Catalysed by glucose-1-phosphatase: agp (GXP72_08270); glucose-1-phosphatase: yihX (GXP72_22420).
  D-Glucose 1-phosphate <=> alpha-D-Glucose 6-phosphate (R00959, EC 5.4.2.2). Catalysed by phosphoglucomutase: pgm (GXP72_06315).
  D-Glucose => alpha-D-Glucose 6-phosphate. Protein N(pi)-phospho-L-histidine + D-Glucose <=> Protein histidine + alpha-D-Glucose 6-phosphate (R02738, EC 2.7.1.199). Catalysed by sugar PTS system EIIA component: crr (GXP72_16550); glucose PTS system EIICB or EIICBA component: ptsG (GXP72_08765).
  Salicin => Salicin 6-phosphate. Protein N(pi)-phospho-L-histidine + Salicin <=> Protein histidine + Salicin 6-phosphate (R04394, EC 2.7.1.-). Catalysed by beta-glucoside (arbutin/salicin/cellobiose) PTS system EIICB component: ascF (GXP72_18065); sugar PTS system EIIA component: crr.
  Arbutin => Arbutin 6-phosphate. Protein N(pi)-phospho-L-histidine + Arbutin <=> Protein histidine + Arbutin 6-phosphate (R05132, EC 2.7.1.-). Catalysed by beta-glucoside (arbutin/salicin/cellobiose) PTS system EIICB component: ascF; sugar PTS system EIIA component: crr.

This pathway is Glycolysis / Gluconeogenesis - Enterobacter sp. SES19.
KEGG pathway ente00010
Class: Metabolism > Carbohydrate metabolism

Glycolysis is the process of converting glucose into pyruvate and generating small amounts of ATP (energy) and NADH (reducing power). It is a central pathway that produces important precursor metabolites: six-carbon compounds of glucose-6P and fructose-6P and three-carbon compounds of glycerone-P, glyceraldehyde-3P, glycerate-3P, phosphoenolpyruvate, and pyruvate. Acetyl-CoA, another important precursor metabolite, is produced by oxidative decarboxylation of pyruvate. When the enzyme genes of this pathway are examined in completely sequenced genomes, the reaction steps of three-carbon compounds from glycerone-P to pyruvate form a conserved core module, which is found in almost all organisms and which sometimes contains operon structures in bacterial genomes. Gluconeogenesis is a synthesis pathway of glucose from noncarbohydrate precursors. It is essentially a reversal of glycolysis with minor variations of alternative paths.

Modules complete in this genome
  Glycolysis, core module involving three-carbon compounds (M00002)
  Gluconeogenesis, oxaloacetate => fructose-6P (M00003)
  Glycolysis (Embden-Meyerhof pathway), glucose => pyruvate (M00001)
  Pyruvate oxidation, pyruvate => acetyl-CoA (M00307)
